A KEGG organism pathway
Organism: Virgibacillus sp. MSP4-1 (Prokaryotes > Bacteria > Bacilli > Virgibacillus)
Derived from the reference map by orthology, which does not show that the pathway is active here.

[Reaction sequence 1]
1) D-Galactose <=> alpha-D-Galactose (R10619, EC 5.1.3.3). Catalysed by aldose 1-epimerase: GWK91_02445.
2) alpha-D-Galactose => alpha-D-Galactose 1-phosphate. ATP + alpha-D-Galactose <=> ADP + alpha-D-Galactose 1-phosphate (R01092, EC 2.7.1.6). Catalysed by galactokinase: GWK91_10330.
3) alpha-D-Galactose 1-phosphate + UDP-glucose <=> UDP-alpha-D-galactose + D-Glucose 1-phosphate. UDP-glucose + alpha-D-Galactose 1-phosphate <=> D-Glucose 1-phosphate + UDP-alpha-D-galactose (R00955, EC 2.7.7.12). Catalysed by UDPglucose--hexose-1-phosphate uridylyltransferase: galT (GWK91_10320).
4) UDP-alpha-D-galactose <=> UDP-glucose. UDP-glucose <=> UDP-alpha-D-galactose (R00291, EC 5.1.3.2). Catalysed by UDP-glucose 4-epimerase: galE (GWK91_10325).

[Further reactions]
  D-Tagatose 6-phosphate <=> D-Tagatose 1,6-bisphosphate. D-Tagatose 6-phosphate + ATP <=> D-Tagatose 1,6-bisphosphate + ADP (R03236, EC 2.7.1.11). Catalysed by 6-phosphofructokinase 1: pfkA (GWK91_08565).
  D-Tagatose 6-phosphate <=> D-Tagatose 1,6-bisphosphate. CTP + D-Tagatose 6-phosphate <=> CDP + D-Tagatose 1,6-bisphosphate (R03237, EC 2.7.1.11). Catalysed by 6-phosphofructokinase 1: pfkA.
  D-Tagatose 6-phosphate <=> D-Tagatose 1,6-bisphosphate. UTP + D-Tagatose 6-phosphate <=> UDP + D-Tagatose 1,6-bisphosphate (R03238, EC 2.7.1.11). Catalysed by 6-phosphofructokinase 1: pfkA.
  D-Tagatose 6-phosphate <=> D-Tagatose 1,6-bisphosphate. ITP + D-Tagatose 6-phosphate <=> IDP + D-Tagatose 1,6-bisphosphate (R03239, EC 2.7.1.11). Catalysed by 6-phosphofructokinase 1: pfkA.
  alpha-D-Glucose <=> alpha-D-Glucose 6-phosphate. ATP + alpha-D-Glucose <=> ADP + alpha-D-Glucose 6-phosphate (R01786, EC 2.7.1.2). Catalysed by glucokinase: GWK91_07250.
  Sucrose => D-Glucose + D-Fructose. Sucrose + H2O <=> D-Fructose + D-Glucose (R00801, EC 3.2.1.10, 3.2.1.26). Catalysed by oligo-1,6-glucosidase: GWK91_10020; beta-fructofuranosidase: GWK91_02255.
  Raffinose => Melibiose. Raffinose + H2O <=> Melibiose + D-Fructose (R02410, EC 3.2.1.26). Catalysed by beta-fructofuranosidase: GWK91_02255.
  Stachyose => D-Gal alpha 1->6D-Gal alpha 1->6D-Glucose. Stachyose + H2O <=> D-Gal alpha 1->6D-Gal alpha 1->6D-Glucose + D-Fructose (R03635, EC 3.2.1.26). Catalysed by beta-fructofuranosidase: GWK91_02255.
  D-Glucose 1-phosphate <=> UDP-glucose. UTP + D-Glucose 1-phosphate <=> Diphosphate + UDP-glucose (R00289, EC 2.7.7.9). Catalysed by UTP--glucose-1-phosphate uridylyltransferase: galU (GWK91_11180), galU (GWK91_11260), galU (GWK91_11410).
  D-Glucose 1-phosphate <=> alpha-D-Glucose 6-phosphate (R00959, EC 5.4.2.2). Catalysed by phosphoglucomutase: GWK91_10400.

This pathway is Galactose metabolism - Virgibacillus sp. MSP4-1.
KEGG pathway vim00052
Class: Metabolism > Carbohydrate metabolism

[Modules complete in this genome]
  Galactose degradation, Leloir pathway, galactose => alpha-D-glucose-1P (M00632)
  UDP-Gal biosynthesis, Gal => UDP-Gal (M00554)
